# Citrate cycle (TCA cycle) - Methylomonas sp. UP202
KEGG pathway meup00020
Organism: Methylomonas sp. UP202 (Prokaryotes > Bacteria > other Gammaproteobacteria > Methylomonas)
Genes are placed on KEGG's reference pathway by orthology. The organism may not use every step.
Only part of this genome's gene assignments is listed here.
Class: Metabolism > Carbohydrate metabolism

[Citrate cycle (TCA cycle, Krebs cycle) (module M00009, complete in this genome)]
(1) Acetyl-CoA + Oxaloacetate <=> Citrate. Citrate + CoA <=> Acetyl-CoA + H2O + Oxaloacetate (R00351, EC 2.3.3.1). Catalysed by citrate synthase: gltA (QC632_01255), QC632_09280.
(2) Citrate <=> Isocitrate. Citrate <=> cis-Aconitate + H2O (R01325, EC 4.2.1.3). Catalysed by aconitate hydratase 2 / 2-methylisocitrate dehydratase: acnB (QC632_11240). Then: Isocitrate <=> cis-Aconitate + H2O (R01900, EC 4.2.1.3). Catalysed by aconitate hydratase 2 / 2-methylisocitrate dehydratase: acnB. Alternatively: Citrate <=> Isocitrate (R01324, EC 4.2.1.3). Catalysed by aconitate hydratase 2 / 2-methylisocitrate dehydratase: acnB.
(3) Isocitrate => 2-Oxoglutarate. Isocitrate + NADP+ <=> Oxalosuccinate + NADPH + H+ (R01899, EC 1.1.1.42). Catalysed by isocitrate dehydrogenase: QC632_23585. Then: Oxalosuccinate <=> 2-Oxoglutarate + CO2 (R00268, EC 1.1.1.42). Catalysed by isocitrate dehydrogenase: QC632_23585. Alternatively: Isocitrate + NADP+ <=> 2-Oxoglutarate + CO2 + NADPH + H+ (R00267, EC 1.1.1.42). Catalysed by isocitrate dehydrogenase: QC632_23585. Alternatively: Isocitrate + NAD+ <=> 2-Oxoglutarate + CO2 + NADH + H+ (R00709, EC 1.1.1.41). Catalysed by isocitrate dehydrogenase (NAD+): QC632_11230.
(4) 2-Oxoglutarate + Enzyme N6-(lipoyl)lysine => [Dihydrolipoyllysine-residue succinyltransferase] S-succinyldihydrolipoyllysine. 2-Oxoglutarate + Thiamin diphosphate <=> 3-Carboxy-1-hydroxypropyl-ThPP + CO2 (R00621, EC 1.2.4.2). Catalysed by 2-oxoglutarate dehydrogenase E1 component: QC632_11435. Then: 3-Carboxy-1-hydroxypropyl-ThPP + Enzyme N6-(lipoyl)lysine <=> [Dihydrolipoyllysine-residue succinyltransferase] S-succinyldihydrolipoyllysine + Thiamin diphosphate (R03316, EC 1.2.4.2). Catalysed by 2-oxoglutarate dehydrogenase E1 component: QC632_11435. Alternatively: 2-Oxoglutarate + Enzyme N6-(lipoyl)lysine <=> [Dihydrolipoyllysine-residue succinyltransferase] S-succinyldihydrolipoyllysine + CO2 (R01700, EC 1.2.4.2). Catalysed by 2-oxoglutarate dehydrogenase E1 component: QC632_11435.
(5) [Dihydrolipoyllysine-residue succinyltransferase] S-succinyldihydrolipoyllysine <=> Succinyl-CoA + Enzyme N6-(dihydrolipoyl)lysine. Succinyl-CoA + Enzyme N6-(dihydrolipoyl)lysine <=> CoA + [Dihydrolipoyllysine-residue succinyltransferase] S-succinyldihydrolipoyllysine (R02570, EC 2.3.1.61). Catalysed by 2-oxoglutarate dehydrogenase E2 component (dihydrolipoamide succinyltransferase): odhB (QC632_11430).
(6) Enzyme N6-(dihydrolipoyl)lysine <=> Enzyme N6-(lipoyl)lysine. Enzyme N6-(dihydrolipoyl)lysine + NAD+ <=> Enzyme N6-(lipoyl)lysine + NADH + H+ (R07618, EC 1.8.1.4). Catalysed by dihydrolipoyl dehydrogenase: lpdA (QC632_00450).
(7) Succinyl-CoA <=> Succinate. ATP + Succinate + CoA <=> ADP + Orthophosphate + Succinyl-CoA (R00405, EC 6.2.1.5). Catalysed by succinyl-CoA synthetase alpha subunit: sucD (QC632_02885); succinyl-CoA synthetase beta subunit: sucC (QC632_02890).
(8) Succinate <=> Fumarate. Quinone + Succinate <=> Hydroquinone + Fumarate (R02164, EC 1.3.5.1). Catalysed by succinate dehydrogenase flavoprotein subunit: sdhA (QC632_09300); succinate dehydrogenase iron-sulfur subunit: QC632_09305; succinate dehydrogenase cytochrome b subunit: sdhC (QC632_09290); succinate dehydrogenase membrane anchor subunit: sdhD (QC632_09295).
(9) Fumarate <=> (S)-Malate. (S)-Malate <=> Fumarate + H2O (R01082, EC 4.2.1.2). Catalysed by fumarate hydratase, class I: QC632_00380.
(10) (S)-Malate <=> Oxaloacetate. (S)-Malate + NAD+ <=> Oxaloacetate + NADH + H+ (R00342, EC 1.1.1.37). Catalysed by malate dehydrogenase: QC632_10025.

[Pyruvate oxidation, pyruvate => acetyl-CoA (module M00307, complete in this genome)]
(1) Pyruvate + Thiamin diphosphate => 2-(alpha-Hydroxyethyl)thiamine diphosphate. Pyruvate + Thiamin diphosphate <=> 2-(alpha-Hydroxyethyl)thiamine diphosphate + CO2 (R00014, EC 1.2.4.1). Catalysed by pyruvate dehydrogenase E1 component: aceE (QC632_00775).
(2) 2-(alpha-Hydroxyethyl)thiamine diphosphate + Enzyme N6-(lipoyl)lysine <=> [Dihydrolipoyllysine-residue acetyltransferase] S-acetyldihydrolipoyllysine + Thiamin diphosphate (R03270, EC 1.2.4.1). Catalysed by pyruvate dehydrogenase E1 component: aceE.
(3) [Dihydrolipoyllysine-residue acetyltransferase] S-acetyldihydrolipoyllysine <=> Acetyl-CoA + Enzyme N6-(dihydrolipoyl)lysine. Acetyl-CoA + Enzyme N6-(dihydrolipoyl)lysine <=> CoA + [Dihydrolipoyllysine-residue acetyltransferase] S-acetyldihydrolipoyllysine (R02569, EC 2.3.1.12). Catalysed by pyruvate dehydrogenase E2 component (dihydrolipoyllysine-residue acetyltransferase): aceF (QC632_00770).
- Alternative to steps 1-3: Pyruvate => Acetyl-CoA. Pyruvate + CoA + NAD+ <=> Acetyl-CoA + CO2 + NADH + H+ (R00209, EC 1.2.1.104). Catalysed by pyruvate dehydrogenase E1 component: aceE; dihydrolipoyl dehydrogenase: lpdA; pyruvate dehydrogenase E2 component (dihydrolipoyllysine-residue acetyltransferase): aceF. Alternatively: 2 Reduced ferredoxin + Acetyl-CoA + CO2 + 2 H+ <=> 2 Oxidized ferredoxin + Pyruvate + CoA (R01196, EC 1.2.7.1). Catalysed by pyruvate-ferredoxin/flavodoxin oxidoreductase: nifJ (QC632_20055). Alternatively: Pyruvate + CoA + Oxidized flavodoxin <=> Acetyl-CoA + CO2 + Reduced flavodoxin (R10866, EC 1.2.8.1). Catalysed by pyruvate-ferredoxin/flavodoxin oxidoreductase: nifJ.
(4) Enzyme N6-(dihydrolipoyl)lysine <=> Enzyme N6-(lipoyl)lysine. Reaction R07618 (lpdA), as in step 6 of module M00009.

[Further reactions]
- Pyruvate => Oxaloacetate. ATP + Pyruvate + HCO3- <=> ADP + Orthophosphate + Oxaloacetate (R00344, EC 6.4.1.1). Catalysed by pyruvate carboxylase subunit A: QC632_23395; pyruvate carboxylase subunit B: oadA (QC632_23400).

[Modules complete in this genome]
- Citrate cycle, first carbon oxidation, oxaloacetate => 2-oxoglutarate (M00010)
- Citrate cycle, second carbon oxidation, 2-oxoglutarate => oxaloacetate (M00011)
- Citrate cycle (TCA cycle, Krebs cycle) (M00009)
- Pyruvate oxidation, pyruvate => acetyl-CoA (M00307)
